L-citrulline biosynthesis in an organism or community that the file does not name
Subsystem of Mada85 (Talon-Jost/SynCom), a genome-scale metabolic model of an organism or community that the file does not name. It holds 7 reactions and 6 genes.

1. L-Glutamine amidohydrolase, EC 3.5.1.38, 3.5.1.2
   H2O + L-Glutamine => NH3 + L-Glutamate  (cytosol)
   Genes: gnl_DSMZ_unitig_0_quiver_consensus_1519761_1520339 and gnl_DSMZ_unitig_0_quiver_consensus_1910812_1910180 and gnl_DSMZ_unitig_0_quiver_consensus_233039_233695

2. ATP:L-glutamate 5-phosphotransferase, EC 2.7.2.11
   ATP + L-Glutamate <=> ADP + L-Glutamyl 5-phosphate  (cytosol)
   Genes: gnl_DSMZ_unitig_0_quiver_consensus_1115486_1116589

3. L-glutamate-5-semialdehyde:NADP+ 5-oxidoreductase (phosphorylating), EC 1.2.1.41
   H+ + NADPH + L-Glutamyl 5-phosphate => Phosphate + NADP + L-Glutamate5-semialdehyde  (cytosol)
   Genes: gnl_DSMZ_unitig_0_quiver_consensus_1117654_1118748

4. Carbamoyl-phosphate:L-ornithine carbamoyltransferase, EC 2.1.3.3
   Carbamoylphosphate + Ornithine => Phosphate + H+ + Citrulline  (cytosol)

5. D-Glutamine amidohydrolase, EC 3.5.1.38, 3.5.1.2
   H2O + D-Glutamine => NH3 + D-Glutamate  (cytosol)
   Genes: gnl_DSMZ_unitig_0_quiver_consensus_1519761_1520339 and gnl_DSMZ_unitig_0_quiver_consensus_1910812_1910180 and gnl_DSMZ_unitig_0_quiver_consensus_233039_233695

6. (S)-4-Amino-5-oxopentanoate:NADP+ 5-oxidoreductase, EC 1.2.1.41
   NADPH + L-Glutamyl 1-phosphate => Phosphate + NADP + L-Glutamate1-semialdehyde  (cytosol)
   Genes: gnl_DSMZ_unitig_0_quiver_consensus_1117654_1118748

7. L-erythro-4-Hydroxyglutamate:NAD+ oxidoreductase, EC 1.2.1.88, 1.5.1.12
   2 H+ + NADH + 4-Hydroxy-L-glutamate <=> H2O + NAD + L-4-Hydroxyglutamatesemialdehyde  (cytosol)
   Genes: gnl_DSMZ_unitig_0_quiver_consensus_950074_948815